Transport, Inner Membrane in Blattabacterium sp. (Blatta orientalis) str. Tarazona
Subsystem of KBase model GCF_000334405.1, a genome-scale metabolic model of Blattabacterium sp. (Blatta orientalis) str. Tarazona. It holds 3 reactions and 2 genes.
The model file names no subsystems; reactions are grouped by the subsystem or pathway that their identifiers have in BiGG, VMH, KEGG or MetaCyc, so a group may be only a fragment of its pathway.

1. Na+/glutamate symport
   L-Glutamate [extracellular space] + Na+ [extracellular space] ⇌ L-Glutamate [cytosol] + Na+ [cytosol]
   Genes: BLBBOR_RS01770

2. manganese transport in via proton symport, EC 2.A.55.-.-
   Mn2+ [extracellular space] + H+ [extracellular space] → Mn2+ [cytosol] + H+ [cytosol]
   Genes: BLBBOR_RS01680

3. D-glucose transport via PEP:Pyr PTS
   D-Glucose [extracellular space] + Phosphoenolpyruvate [cytosol] → Pyruvate [cytosol] + D-glucose-6-phosphate [cytosol]